MetaDraft reactions bigg1-eco in an organism or community that the file does not name (part 3 of 3)
Subsystem of Pan_Lac_Representatives-Multi (Chrats-Melkonian/mi_cheese), a genome-scale metabolic model of an organism or community that the file does not name. It holds 431 reactions and 264 genes.

reaction | equation | compartment | EC | gene rule | PMID
HCINNMt2rpp: _3-hydroxycinnamic acid transport via proton symport, reversible (periplasm) | H+ [periplasm] + 3-hydroxycinnamic acid [periplasm] <-> H+ [C_c] + 3-hydroxycinnamic acid [cytosol] | several | - | OG5341_CHCC3053_05663 | -
RNDR4b: ribonucleoside-diphosphate reductase (UDP) (glutaredoxin) | glutaredoxin (reduced) [cytosol] + UDP [C_c] -> dUDP [cytosol] + glutaredoxin (oxidized) [cytosol] + H2O [C_c] | several | - | (unknown gene and (OG104_CHCC4421_01171 and OG101_CHCC11877_01655)) or (unknown gene and (OG104_CHCC4421_01171 and OG101_CHCC11877_01655)) or (unknown gene and (OG104_CHCC4421_01171 and OG101_CHCC11877_01655)) or (unknown gene and (OG104_CHCC4421_01171 and OG101_CHCC11877_01655)) | -
MDDCP1pp: murein D,D-carboxypeptidase (murein5px4p) (periplasm) | H2O + two disacharide linked murein units, pentapeptide crosslinked tetrapeptide (A2pm->D-ala) (middle of chain) -> two disacharide linked murein units, tetrapeptide corsslinked tetrapeptide (A2pm->D-ala) (middle of chain) + D-Alanine | periplasm | 3.4.16.4 | OG5269_CHCC3053_02591 or unknown gene | -
NTP1: nucleoside-triphosphatase (ATP) | H2O [C_c] + ATP [C_c] -> Phosphate [cytosol] + H+ [C_c] + ADP [C_c] | several | 3.6.1.15, 3.6.1.3, 3.6.1.5 | OG5714_CHCC3053_03307 or OG143_CHCC3053_03424 | -
DXYLK: _1-Deoxy-D-xylulose kinase | 1-deoxy-D-xylulose [cytosol] + ATP [C_c] -> 1-deoxy-D-xylulose 5-phosphate [cytosol] + H+ [C_c] + ADP [C_c] | several | 2.7.1 | OG5089_CHCC3053_05683 | -
NTP3: nucleoside-triphosphatase (GTP) | H2O [C_c] + GTP [cytosol] -> Phosphate [cytosol] + H+ [C_c] + GDP [cytosol] | several | 3.6.1.15, 3.6.1.5, 3.6.5.1 | OG5714_CHCC3053_03307 | -
GTHRDabcpp: Reduced glutathione via ABC system (periplasm) | H2O [C_c] + Reduced glutathione [periplasm] + ATP [C_c] -> ADP [C_c] + Phosphate [cytosol] + Reduced glutathione [cytosol] + H+ [C_c] | several | - | OG3344_CHCC7249_01002 and unknown gene | -
COBALT2t3pp: cobalt (Co+2) transport out via proton antiport (periplasm) | H+ [periplasm] + Co2+ [cytosol] -> H+ [C_c] + Co2+ [periplasm] | several | - | OG5508_CHCC4433_00007 or OG632_CHCC13371_00706 | -
LCTSt3ipp: Lactose transport via proton aniport (periplasm) | H+ [periplasm] + Lactose [cytosol] -> H+ [C_c] + Lactose [periplasm] | several | - | unknown gene or OG1091_CHCC6086_01776 | -
LACZpp: b-galactosidase | H2O + Lactose -> D-Glucose + D-Galactose | periplasm | 3.2.1.108, 3.2.1.23 | OG3811_llmg_1456 | -
ALAALAabcpp: D-alanyl-D-alanine (DalaDala) transport via ABC system (periplasm) | D-Alanyl-D-alanine [periplasm] + H2O [C_c] + ATP [C_c] -> Phosphate [cytosol] + D-Alanyl-D-alanine [cytosol] + ADP [C_c] + H+ [C_c] | several | - | unknown gene or (OG3965_CHCC5614_01090 and unknown gene) | -
IPPMIa: _3-isopropylmalate dehydratase | 3-Carboxy-2-hydroxy-4-methylpentanoate [cytosol] <-> H2O [C_c] + 2-Isopropylmaleate [cytosol] | several | 4.2.1.33 | OG1586_CHCC11563_01401 and OG1761_CHCC12001_01981 | -
23PDE7pp: _2',3'-cyclic-nucleotide phosphodiesterase (AMP) (periplasm) | H2O + 2',3'-Cyclic AMP -> H+ + 3'-AMP | periplasm | 3.1.4.16 | OG442_CHCC3053_05104 | -
3NTD7pp: _3'-nucleotidase (AMP) (periplasm) | H2O + 3'-AMP -> Phosphate + Adenosine | periplasm | 3.1.3.6 | OG442_CHCC3053_05104 | -
P5CR: pyrroline-5-carboxylate reductase | 1-Pyrroline-5-carboxylate [cytosol] + 2 H+ [C_c] + Nicotinamide adenine dinucleotide phosphate - reduced [cytosol] -> L-Proline [cytosol] + Nicotinamide adenine dinucleotide phosphate [cytosol] | several | 1.5.1.2 | OG6018_CHCC3053_01104 | -
23PDE9pp: _2',3'-cyclic-nucleotide phosphodiesterase (GMP) (periplasm) | H2O + 2',3'-Cyclic GMP -> 3'-GMP + H+ | periplasm | 3.1.4.16 | OG442_CHCC3053_05104 | -
3NTD9pp: _3'-nucleotidase (GMP) (periplasm) | 3'-GMP + H2O -> Phosphate + Guanosine | periplasm | 3.1.3.6 | OG442_CHCC3053_05104 | -
PGP140abcpp: phosphatidylglycerophosphate transport via ABC system (n-C14:0, periplasm) | Phosphatidylglycerophosphate (ditetradecanoyl, n-C14:0) [cytosol] + H2O [C_c] + ATP [C_c] -> Phosphatidylglycerophosphate (ditetradecanoyl, n-C14:0) [periplasm] + Phosphate [cytosol] + ADP [C_c] + H+ [C_c] | several | - | OG4961_CHCC3053_01297 | -
CU2abcpp: Copper (Cu+2) ABC transporter (periplasm) | H2O [C_c] + Cu2+ [cytosol] + ATP [C_c] -> Cu2+ [periplasm] + H+ [C_c] + Phosphate [cytosol] + ADP [C_c] | several | 3.6.3, 3.6.3.4 | OG3814_CHCC2289_00819 | -
UPLA4FNT: undecaprenyl phosphate-L-Ara4FN transferase | Undecaprenyl phosphate [cytosol] + uridine 5''-diphospho-{beta}-4-deoxy-4-formamido-L-arabinose [cytosol] -> UDP [C_c] + undecaprenyl phosphate-4-amino-4-formyl-L-arabinose [cytosol] | several | - | OG82_CHCC12088_01271 | -
PG160abcpp: phosphatidylglycerol transport via ABC system (n-C16:0, periplasm) | H2O [C_c] + ATP [C_c] + Phosphatidylglycerol (dihexadecanoyl, n-C16:0) [cytosol] -> Phosphate [cytosol] + ADP [C_c] + H+ [C_c] + Phosphatidylglycerol (dihexadecanoyl, n-C16:0) [periplasm] | several | - | OG4961_CHCC3053_01297 | -
XYLI1: xylose isomerase | D-Xylose [C_c] <-> D-Xylulose [cytosol] | several | 5.3.1.5 | OG2035_CHCC3053_05684 | -
XYLK: xylulokinase | D-Xylulose [cytosol] + ATP [C_c] -> ADP [C_c] + D-Xylulose 5-phosphate [cytosol] + H+ [C_c] | several | 2.7.1.17 | unknown gene or OG5089_CHCC3053_05683 | -
CYANST: Cyanide sulfurtransferase | Thiosulfate [C_c] + Hydrogen cyanide [cytosol] -> Sulfite [C_c] + Thiocyanate [cytosol] + H+ [C_c] | several | 2.8.1.1 | OG7700_CHCC3053_01290 | -
PNTK: pantothenate kinase | ATP [C_c] + (R)-Pantothenate [cytosol] -> ADP [C_c] + H+ [C_c] + D-4'-Phosphopantothenate [C_c] | several | 2.7.1.33 | OG263_NP_267600.1 | -
PPNCL2: phosphopantothenate-cysteine ligase | CTP [cytosol] + L-Cysteine [C_c] + D-4'-Phosphopantothenate [C_c] -> Diphosphate [C_c] + H+ [C_c] + N-((R)-4-Phosphopantothenoyl)-L-cysteine [C_c] + CMP [cytosol] | several | 6.3.2.5 | OG5336_CHCC3053_03301 | -
PPCDC: phosphopantothenoylcysteine decarboxylase | H+ [C_c] + N-((R)-4-Phosphopantothenoyl)-L-cysteine [C_c] -> CO2 [cytosol] + Pantetheine 4'-phosphate [cytosol] | several | 4.1.1.36 | OG5336_CHCC3053_03301 | -
PTPATi: pantetheine-phosphate adenylyltransferase | H+ [C_c] + ATP [C_c] + Pantetheine 4'-phosphate [cytosol] -> Diphosphate [C_c] + Dephospho-CoA [cytosol] | several | 2.7.7.3 | OG6940_CHCC3053_05549 | -
DPCOAK: dephospho-CoA kinase | ATP [C_c] + Dephospho-CoA [cytosol] -> ADP [C_c] + H+ [C_c] + Coenzyme A [C_c] | several | 2.7.1.24 | OG6572_CHCC3053_06004 | -
TPRDCOAS: triphosphoribosyl-dephospho-CoA synthase | ATP [C_c] + Dephospho-CoA [cytosol] -> 2'-(5''-triphosphoribosyl)-3'-dephospho-CoA [cytosol] + Adenine [cytosol] | several | 2.4.2.52 | OG5945_YP_008998703.1 | -
TDPDRE: dTDP-4-dehydrorhamnose 3,5-epimerase | dTDP-4-dehydro-6-deoxy-D-glucose [cytosol] -> DTDP-4-dehydro-6-deoxy-L-mannose [C_c] | several | 5.1.3.13 | OG7069_CHCC4433_00349 | -
PE141abcpp: phosphatidylethanolamine transport via ABC system (n-C14:1, periplasm) | H2O [C_c] + phosphatidylethanolamine (ditetradec-7-enoyl, n-C14:1) [cytosol] + ATP [C_c] -> H+ [C_c] + Phosphate [cytosol] + ADP [C_c] + phosphatidylethanolamine (ditetradec-7-enoyl, n-C14:1) [periplasm] | several | - | OG4961_CHCC3053_01297 | -
TDP: thiamin pyrophosphatase | H2O [C_c] + Thiamine diphosphate [C_c] -> Phosphate [cytosol] + H+ [C_c] + Thiamin monophosphate [cytosol] | several | 3.6.1, 3.6.1.-, 3.6.1.15 | OG7144_CHCC3053_04194 | -
MELIBt3ipp: melibiose transport in via antiport (periplasm) | H+ [periplasm] + Melibiose [cytosol] -> H+ [C_c] + Melibiose [periplasm] | several | - | OG1091_CHCC6086_01776 | -
PE181abcpp: phosphatidylethanolamine transport via ABC system (n-C18:1, periplasm) | H2O [C_c] + ATP [C_c] + phosphatidylethanolamine (dioctadec-11-enoyl, n-C18:1) [cytosol] -> ADP [C_c] + Phosphate [cytosol] + H+ [C_c] + phosphatidylethanolamine (dioctadec-11-enoyl, n-C18:1) [periplasm] | several | - | OG4961_CHCC3053_01297 | -
HG2t3pp: mercury (Hg+2) transport out via proton antiport (periplasm) | H+ [periplasm] + Hg2+ [cytosol] -> Hg2+ [periplasm] + H+ [C_c] | several | - | OG5508_CHCC4433_00007 | -
NTP10: nucleoside-triphosphatase (ITP) | H2O [C_c] + ITP [cytosol] -> Phosphate [cytosol] + H+ [C_c] + IDP [cytosol] | several | 3.6.1, 3.6.1.5 | unknown gene or OG5714_CHCC3053_03307 | -
4PEPTabcpp: tetrapeptide (LalaDgluMdapDala) transport via ABC system (periplasm) | H2O [C_c] + ATP [C_c] + L-alanine-D-glutamate-meso-2,6-diaminoheptanedioate-D-alanine [periplasm] -> Phosphate [cytosol] + L-alanine-D-glutamate-meso-2,6-diaminoheptanedioate-D-alanine [cytosol] + ADP [C_c] + H+ [C_c] | several | - | OG254_CHCC3053_04211 and unknown gene | -
4PCP: tetrapeptide L,D-carboxypeptidase | H2O [C_c] + L-alanine-D-glutamate-meso-2,6-diaminoheptanedioate-D-alanine [cytosol] -> L-alanine-D-glutamate-meso-2,6-diaminoheptanedioate [cytosol] + D-Alanine [C_c] | several | - | OG1930_CHCC3053_05468 | -
ATHRDHr: L-allo-threonine dehydrogenase | L-Allo-threonine [cytosol] + Nicotinamide adenine dinucleotide phosphate [cytosol] <-> Nicotinamide adenine dinucleotide phosphate - reduced [cytosol] + H+ [C_c] + L-2-Amino-3-oxobutanoate [cytosol] | several | 1.1.1.381 | OG4128_CHCC7249_02540 | -
HMPK1: hydroxymethylpyrimidine kinase (ATP) | ATP [C_c] + 4-Amino-5-hydroxymethyl-2-methylpyrimidine [cytosol] -> ADP [C_c] + 4-Amino-2-methyl-5-phosphomethylpyrimidine [cytosol] + H+ [C_c] | several | 2.7.1.49 | unknown gene or OG1138_CHCC3053_04504 | -
PMPK: phosphomethylpyrimidine kinase | 4-Amino-2-methyl-5-phosphomethylpyrimidine [cytosol] + ATP [C_c] -> ADP [C_c] + 2-Methyl-4-amino-5-hydroxymethylpyrimidine diphosphate [cytosol] | several | 2.7.4.7 | OG1138_CHCC3053_04504 | -
2MAHMP: _2-Methyl-4-amino-5-hydroxymethylpyrimidine diphosphatase | H2O [C_c] + 2-Methyl-4-amino-5-hydroxymethylpyrimidine diphosphate [cytosol] -> Phosphate [cytosol] + H+ [C_c] + 4-Amino-2-methyl-5-phosphomethylpyrimidine [cytosol] | several | - | unknown gene or OG7144_CHCC3053_04194 | -
DKGLCNR2y: _2,5-diketo-D-gluconate reductase (NADPH) | Nicotinamide adenine dinucleotide phosphate - reduced [cytosol] + H+ [C_c] + 2,5-diketo-D-gluconate [cytosol] -> 5-Dehydro-D-gluconate [cytosol] + Nicotinamide adenine dinucleotide phosphate [cytosol] | several | 1.1.1, 1.1.1.215 | OG5683_CHCC3053_01255 | -
DKGLCNR2x: _2,5-diketo-D-gluconate reductase (NADH) | H+ [C_c] + 2,5-diketo-D-gluconate [cytosol] + Nicotinamide adenine dinucleotide - reduced [cytosol] -> 5-Dehydro-D-gluconate [cytosol] + Nicotinamide adenine dinucleotide [cytosol] | several | - | OG5683_CHCC3053_01255 | -
CLt3_2pp: chloride transport out via proton antiport (2:1) (periplasm) | H+ [C_c] + 2 Chloride [periplasm] -> H+ [periplasm] + 2 Chloride [cytosol] | several | - | OG446_CHCC5614_01470 or unknown gene | -
NTD6: _5'-nucleotidase (dAMP) | H2O [C_c] + dAMP [cytosol] -> Deoxyadenosine [cytosol] + Phosphate [cytosol] | several | 3.1.3.5, 3.1.3.89 | unknown gene or OG6454_CHCC3053_05418 | -
DADA: Deoxyadenosine deaminase | H2O [C_c] + Deoxyadenosine [cytosol] + H+ [C_c] -> Ammonium [cytosol] + Deoxyinosine [cytosol] | several | 3.5.4.4 | OG1107_NP_266443.1 | -
HKNDDH: _2-hydroxy-6-ketonona-2,4-dienedioic acid hydrolase | H2O [C_c] + 2-Hydroxy-6-oxonona-2,4-diene-1,9-dioate [cytosol] -> 2-Oxopent-4-enoate [cytosol] + Succinate [cytosol] + H+ [C_c] | several | 3.7.1.14 | OG696_CHCC11877_00725 | -
PG141abcpp: phosphatidylglycerol transport via ABC system (n-C14:1, periplasm) | H2O [C_c] + ATP [C_c] + Phosphatidylglycerol (ditetradec-7-enoyl, n-C14:1) [cytosol] -> Phosphate [cytosol] + ADP [C_c] + H+ [C_c] + Phosphatidylglycerol (ditetradec-7-enoyl, n-C14:1) [periplasm] | several | - | OG4961_CHCC3053_01297 | -
ZN2t3pp: zinc (Zn+2) transport out via proton antiport (periplasm) | H+ [periplasm] + Zinc [cytosol] -> H+ [C_c] + Zinc [periplasm] | several | - | OG5508_CHCC4433_00007 or OG632_CHCC13371_00706 | -
PA141abcpp: phosphatidate transport via ABC system (n-C14:1, periplasm) | H2O [C_c] + ATP [C_c] + 1,2-ditetradec-7-enoyl-sn-glycerol 3-phosphate [cytosol] -> ADP [C_c] + Phosphate [cytosol] + H+ [C_c] + 1,2-ditetradec-7-enoyl-sn-glycerol 3-phosphate [periplasm] | several | - | OG4961_CHCC3053_01297 | -
OMPDC: orotidine-5'-phosphate decarboxylase | H+ [C_c] + Orotidine 5'-phosphate [cytosol] -> CO2 [cytosol] + UMP [C_c] | several | 4.1.1.23 | OG294_CHCC12001_01640 | -
CGLYabcpp: L-Cysteinylglycine (Cys-Gly) transport via ABC system (periplasm) | H2O [C_c] + Cys-Gly [periplasm] + ATP [C_c] -> Phosphate [cytosol] + Cys-Gly [cytosol] + ADP [C_c] + H+ [C_c] | several | - | OG3965_CHCC5614_01090 and unknown gene | -
PG180abcpp: phosphatidylglycerol transport via ABC system (n-C18:0, periplasm) | Phosphatidylglycerol (dioctadecanoyl, n-C18:0) [cytosol] + H2O [C_c] + ATP [C_c] -> Phosphatidylglycerol (dioctadecanoyl, n-C18:0) [periplasm] + Phosphate [cytosol] + ADP [C_c] + H+ [C_c] | several | - | OG4961_CHCC3053_01297 | -
UDPGALM: UDPgalactopyranose mutase | UDPgalactose -> UDP-D-galacto-1,4-furanose | cytosol | 5.4.99.9 | OG1518_CHCC7249_00838 | -
O16GALFT: galactofuranosyltransferase (LPS O16 antigen biosynthesis) | UDP-D-galacto-1,4-furanose [cytosol] + glucosyl-O-acetyl-rhamanosyl-N-acetylglucosamyl-undecaprenyl diphosphate [cytosol] -> UDP [C_c] + galactofuranosyl-glucosyl-O-acetyl-rhamanosyl-N-acetylglucosamyl-undecaprenyl diphosphate [cytosol] + H+ [C_c] | several | - | OG3992_CHCC11547_01151 | -
SPODM: superoxide dismutase | 2 H+ [C_c] + 2 Superoxide anion [cytosol] -> O2 [cytosol] + Hydrogen peroxide [C_c] | several | 1.15.1.1 | OG814_CHCC11806_00728 or unknown gene | - Closed in the default model.
MTHFD: methylenetetrahydrofolate dehydrogenase (NADP) | 5,10-Methylenetetrahydrofolate + Nicotinamide adenine dinucleotide phosphate <-> Nicotinamide adenine dinucleotide phosphate - reduced + 5,10-Methenyltetrahydrofolate | cytosol | 1.5.1.5 | OG269_CHCC12088_02183 | -
MTHFC: methenyltetrahydrofolate cyclohydrolase | H2O [C_c] + 5,10-Methenyltetrahydrofolate [cytosol] <-> H+ [C_c] + 10-Formyltetrahydrofolate [cytosol] | several | 1.5.1.15, 3.5.4.9 | OG269_CHCC12088_02183 | -
OMMBLHX: _2-Octaprenyl-3-methyl-6-methoxy-1,4-benzoquinol hydroxylase | 0.5 O2 + 2-Octaprenyl-3-methyl-6-methoxy- 1,4-benzoquinol -> 2-Octaprenyl-3-methyl-5-hydroxy-6-methoxy-1,4-benzoquinol | cytosol | - | OG5331_CHCC6086_02581 | -
MTAN: methylthioadenosine nucleosidase | H2O [C_c] + 5-Methylthioadenosine [cytosol] -> Adenine [cytosol] + 5-Methylthio-D-ribose [cytosol] | several | 3.2.2.16, 3.2.2.9 | OG6261_CHCC3053_05526 | -
HKNTDH: _2-hydroxy-6-ketononotrienedioate hydrolase | H2O [C_c] + 2-hydroxy-6-ketononatrienedioate [cytosol] -> Fumarate [cytosol] + H+ [C_c] + 2-Oxopent-4-enoate [cytosol] | several | 3.7.1.14 | OG696_CHCC11877_00725 | -
GPDDA4: Glycerophosphodiester phosphodiesterase (Glycerophosphoglycerol) | H2O [C_c] + Glycerophosphoglycerol [cytosol] -> Glycerol 3-phosphate [C_c] + H+ [C_c] + Glycerol [C_c] | several | 3.1.4.46 | OG662_CHCC3370_00608 | -
CD2t3pp: cadmium (Cd+2) transport out via proton antiport (periplasm) | H+ [periplasm] + Cadmium [cytosol] -> H+ [C_c] + Cadmium [periplasm] | several | - | OG5508_CHCC4433_00007 or OG632_CHCC13371_00706 | -
BUTSO3abcpp: butanesulfonate transport via ABC system (periplasm) | butanesulfonate [periplasm] + H2O [C_c] + ATP [C_c] -> butanesulfonate [cytosol] + Phosphate [cytosol] + ADP [C_c] + H+ [C_c] | several | - | unknown genes and OG6067_CHCC3053_04144) | -
PG120abcpp: phosphatidylglycerol transport via ABC system (n-C12:0, periplasm) | Phosphatidylglycerol (didodecanoyl, n-C12:0) [cytosol] + H2O [C_c] + ATP [C_c] -> Phosphatidylglycerol (didodecanoyl, n-C12:0) [periplasm] + Phosphate [cytosol] + ADP [C_c] + H+ [C_c] | several | - | OG4961_CHCC3053_01297 | -
PA120abcpp: phosphatidate transport via ABC system (n-C12:0, periplasm) | 1,2-didodecanoyl-sn-glycerol 3-phosphate [cytosol] + H2O [C_c] + ATP [C_c] -> 1,2-didodecanoyl-sn-glycerol 3-phosphate [periplasm] + Phosphate [cytosol] + ADP [C_c] + H+ [C_c] | several | - | OG4961_CHCC3053_01297 | -
ARBt3ipp: L-arabinose transport via proton antiport (periplasm) | H+ [periplasm] + L-Arabinose [cytosol] -> H+ [C_c] + L-Arabinose [periplasm] | several | - | OG1091_CHCC6086_01776 | -
ALR2: aldose reductase (methylglyoxal) | Nicotinamide adenine dinucleotide phosphate - reduced [cytosol] + H+ [C_c] + Methylglyoxal [cytosol] -> Nicotinamide adenine dinucleotide phosphate [cytosol] + Acetol [cytosol] | several | 1.1.1, 1.1.1.- | unknown gene or OG3438_CHCC11806_02211 or OG1291_CHCC3053_05802 | -
ALR4x: aldose reductase (acetol) | H+ [C_c] + Nicotinamide adenine dinucleotide - reduced [cytosol] + Acetol [cytosol] -> (R)-Propane-1,2-diol [cytosol] + Nicotinamide adenine dinucleotide [cytosol] | several | - | OG1102_CHCC6086_02178 | -
DHAD1: dihydroxy-acid dehydratase (2,3-dihydroxy-3-methylbutanoate) | (R)-2,3-Dihydroxy-3-methylbutanoate -> H2O + 3-Methyl-2-oxobutanoate | C_c | 4.2.1.9 | OG1453_CHCC11547_00350 | -
DHAD2: Dihydroxy-acid dehydratase (2,3-dihydroxy-3-methylpentanoate) | (R)-2,3-Dihydroxy-3-methylpentanoate -> H2O + (S)-3-Methyl-2-oxopentanoate | C_c | 4.2.1.9 | OG1453_CHCC11547_00350 | -
PGP181abcpp: phosphatidylglycerophosphate transport via ABC system (n-C18:1, periplasm) | H2O [C_c] + ATP [C_c] + Phosphatidylglycerophosphate (dioctadec-11-enoyl, n-C18:1) [cytosol] -> ADP [C_c] + Phosphate [cytosol] + Phosphatidylglycerophosphate (dioctadec-11-enoyl, n-C18:1) [periplasm] + H+ [C_c] | several | - | OG4961_CHCC3053_01297 | -
MI1PP: myo-inositol 1-phosphatase | H2O [C_c] + 1D-myo-Inositol 1-phosphate [cytosol] -> myo-Inositol [cytosol] + Phosphate [cytosol] | several | 3.1.3.25 | OG717_CHCC2289_00411 | -
NTPP10: Nucleoside triphosphate pyrophosphorylase (ditp) | H2O [C_c] + dITP [cytosol] -> Diphosphate [C_c] + H+ [C_c] + dIMP [cytosol] | several | 3.6.1.-, 3.6.1.66 | OG1187_CHCC12088_01030 | -
NTD12: _5'-nucleotidase (dIMP) | H2O [C_c] + dIMP [cytosol] -> Deoxyinosine [cytosol] + Phosphate [cytosol] | several | - | unknown gene or OG6454_CHCC3053_05418 | -
MDDCP2pp: murein D,D-carboxypeptidase (murein5px4px4p) (periplasm) | H2O + three disacharide linked murein units (pentapeptide crosslinked tetrapeptide (A2pm->D-ala) tetrapeptide corsslinked tetrapeptide (A2pm->D-ala)) (middle of chain) -> three disacharide linked murein units (tetrapeptide crosslinked tetrapeptide (A2pm->D-ala) & tetrapeptide corsslinked tetrapeptide (A2pm->D-ala)) (middle of chain) + D-Alanine | periplasm | 3.4.16.4 | OG5269_CHCC3053_02591 or unknown gene | -
PE161abcpp: phosphatidylethanolamine transport via ABC system (n-C16:1, periplasm) | phosphatidylethanolamine (dihexadec-9enoyl, n-C16:1) [cytosol] + H2O [C_c] + ATP [C_c] -> phosphatidylethanolamine (dihexadec-9enoyl, n-C16:1) [periplasm] + Phosphate [cytosol] + ADP [C_c] + H+ [C_c] | several | - | OG4961_CHCC3053_01297 | -
ASNS2: asparagine synthetase | L-Aspartate [C_c] + Ammonium [cytosol] + ATP [C_c] -> L-Asparagine [C_c] + Diphosphate [C_c] + H+ [C_c] + AMP [C_c] | several | 6.3.1.1, 6.3.5.4 | OG5594_CHCC3053_01164 | -
PA160abcpp: phosphatidate transport via ABC system (n-C16:0, periplasm) | H2O [C_c] + ATP [C_c] + 1,2-dihexadecanoyl-sn-glycerol 3-phosphate [cytosol] -> ADP [C_c] + Phosphate [cytosol] + 1,2-dihexadecanoyl-sn-glycerol 3-phosphate [periplasm] + H+ [C_c] | several | - | OG4961_CHCC3053_01297 | -
GGGABAH: gamma-glutamyl-gamma-aminobutyric acid hydrolase | H2O [C_c] + gamma-glutamyl-gamma aminobutyric acid [cytosol] -> 4-Aminobutanoate [cytosol] + L-Glutamate [C_c] | several | 3.5.1.94 | OG1876_CHCC10675_01004 | -
PFK_2: Phosphofructokinase | D-Tagatose 6-phosphate [cytosol] + ATP [C_c] -> D-Tagatose 1,6-biphosphate [cytosol] + ADP [C_c] + H+ [C_c] | several | 2.7.1.11, 2.7.1.144, 2.7.1.56 | OG233_CHCC12001_01651 | -
TAURabcpp: taurine transport via ABC system (periplasm) | H2O [C_c] + Taurine [periplasm] + ATP [C_c] -> ADP [C_c] + Phosphate [cytosol] + Taurine C2H7NO3S [C_c] + H+ [C_c] | several | 3.6.3.36 | unknown gene and OG6067_CHCC3053_04144 | -
PG161abcpp: phosphatidylglycerol transport via ABC system (n-C16:1, periplasm) | Phosphatidylglycerol (dihexadec-9-enoyl, n-C16:1) [cytosol] + H2O [C_c] + ATP [C_c] -> Phosphate [cytosol] + Phosphatidylglycerol (dihexadec-9-enoyl, n-C16:1) [periplasm] + ADP [C_c] + H+ [C_c] | several | - | OG4961_CHCC3053_01297 | -
PGP161abcpp: phosphatidylglycerophosphate transport via ABC system (n-C16:1, periplasm) | Phosphatidylglycerophosphate (dihexadec-9-enoyl, n-C16:1) [cytosol] + H2O [C_c] + ATP [C_c] -> Phosphatidylglycerophosphate (dihexadec-9-enoyl, n-C16:1) [periplasm] + Phosphate [cytosol] + ADP [C_c] + H+ [C_c] | several | - | OG4961_CHCC3053_01297 | -
DMATT: dimethylallyltranstransferase | Isopentenyl diphosphate [C_c] + Dimethylallyl diphosphate [cytosol] -> Diphosphate [C_c] + Geranyl diphosphate [cytosol] | several | 2.5.1.1 | OG5806_CHCC3053_05937 | -
GRTT: geranyltranstransferase | Geranyl diphosphate [cytosol] + Isopentenyl diphosphate [C_c] -> Diphosphate [C_c] + Farnesyl diphosphate [C_c] | several | 2.5.1.10 | OG5806_CHCC3053_05937 | -
HISTD: histidinol dehydrogenase | L-Histidinol [cytosol] + H2O [C_c] + 2 Nicotinamide adenine dinucleotide [cytosol] -> L-Histidine [cytosol] + 3 H+ [C_c] + 2 Nicotinamide adenine dinucleotide - reduced [cytosol] | several | 1.1.1.23 | OG1460_CHCC4421_03308 | -
CD2abcpp: Cadmium (Cd+2) ABC transporter (periplasm) | H2O [C_c] + ATP [C_c] + Cadmium [cytosol] -> ADP [C_c] + Phosphate [cytosol] + H+ [C_c] + Cadmium [periplasm] | several | 3.6.3.3, 3.6.3.46 | OG3814_CHCC2289_00819 | -
PE140abcpp: phosphatidylethanolamine transport via ABC system (n-C14:0, periplasm) | phosphatidylethanolamine (ditetradecanoyl, n-C14:0) [cytosol] + H2O [C_c] + ATP [C_c] -> phosphatidylethanolamine (ditetradecanoyl, n-C14:0) [periplasm] + Phosphate [cytosol] + ADP [C_c] + H+ [C_c] | several | - | OG4961_CHCC3053_01297 | -
MDDCP3pp: murein D,D-carboxypeptidase (murein5p5p) (periplasm) | H2O + two linked disacharide pentapeptide murein units (uncrosslinked, middle of chain) -> two linked disacharide pentapeptide and tetrapeptide murein units (uncrosslinked, middle of chain) + D-Alanine | periplasm | 3.4.16.4 | OG5269_CHCC3053_02591 or unknown gene | -
MDDCP4pp: murein D,D-carboxypeptidase (murein5p4p) (periplasm) | H2O + two linked disacharide pentapeptide and tetrapeptide murein units (uncrosslinked, middle of chain) -> two linked disacharide tetrapeptide murein units (uncrosslinked, middle of chain) + D-Alanine | periplasm | 3.4.16.4 | OG5269_CHCC3053_02591 or unknown gene | -
PGP120abcpp: phosphatidylglycerophosphate transport via ABC system (n-C12:0, periplasm) | Phosphatidylglycerophosphate (didodecanoyl, n-C12:0) [cytosol] + H2O [C_c] + ATP [C_c] -> Phosphate [cytosol] + Phosphatidylglycerophosphate (didodecanoyl, n-C12:0) [periplasm] + ADP [C_c] + H+ [C_c] | several | - | OG4961_CHCC3053_01297 | -
HPYRRx: Hydroxypyruvate reductase (NADH) | H+ [C_c] + Nicotinamide adenine dinucleotide - reduced [cytosol] + Hydroxypyruvate [cytosol] -> Nicotinamide adenine dinucleotide [cytosol] + (R)-Glycerate [cytosol] | several | 1.1.1.26, 1.1.1.29, 1.1.1.81 | unknown gene or OG5683_CHCC3053_01255 | -
HPYRRy: Hydroxypyruvate reductase (NADPH) | Nicotinamide adenine dinucleotide phosphate - reduced [cytosol] + H+ [C_c] + Hydroxypyruvate [cytosol] -> Nicotinamide adenine dinucleotide phosphate [cytosol] + (R)-Glycerate [cytosol] | several | 1.1.1, 1.1.1.79, 1.1.1.81 | unknown gene or OG5683_CHCC3053_01255 | -
H2Otpp: H2O transport via diffusion (periplasm) | H2O [periplasm] <-> H2O [C_c] | several | - | unknown gene or OG6388_CHCC3053_02341 | -
GLNabcpp: L-glutamine transport via ABC system (periplasm) | L-Glutamine [periplasm] + H2O [C_c] + ATP [C_c] -> Phosphate [cytosol] + L-Glutamine [C_c] + ADP [C_c] + H+ [C_c] | several | 3.6.3.21 | OG5947_CHCC3053_01349 and unknown gene and OG6386_CHCC3053_01347 | -
CITL: Citrate lyase | Citrate [C_c] -> Acetate [C_c] + Oxaloacetate [cytosol] | several | 4.1.3.6 | OG6608_YP_008998702.1 and (OG5076_NP_267347.1 and OG7733_NP_267345.1 and OG5759_NP_267346.1) | -
RIBabcpp: D-ribose transport via ABC system (periplasm) | D-Ribose [periplasm] + H2O [C_c] + ATP [C_c] -> Phosphate [cytosol] + D-Ribose [cytosol] + ADP [C_c] + H+ [C_c] | several | 3.6.3.17 | unknown genes and OG7252_CHCC3053_02572) | -
RBFK: riboflavin kinase | ATP [C_c] + Riboflavin [cytosol] -> ADP [C_c] + H+ [C_c] + FMN [cytosol] | several | 2.7.1.26 | OG5688_CHCC3053_03421 | -
FMNAT: FMN adenylyltransferase | H+ [C_c] + ATP [C_c] + FMN [cytosol] -> Diphosphate [C_c] + Flavin adenine dinucleotide oxidized [C_c] | several | 2.7.7.2 | OG5688_CHCC3053_03421 | -
GALM2pp: aldose-1-epimerase | beta D-Galactose -> D-Galactose | periplasm | 5.1.3.3 | OG5569_CHCC3053_06184 | -
ALLPI: Allose 6-phosphate isomerase | D-Allose 6-phosphate <-> Allulose 6-phosphate | cytosol | 5.3.1.6 | OG2065_CHCC3370_02146 | -
RNDR2b: ribonucleoside-diphosphate reductase (GDP) (glutaredoxin) | glutaredoxin (reduced) [cytosol] + GDP [cytosol] -> H2O [C_c] + dGDP [cytosol] + glutaredoxin (oxidized) [cytosol] | several | - | (unknown gene and (OG104_CHCC4421_01171 and OG101_CHCC11877_01655)) or (unknown gene and (OG104_CHCC4421_01171 and OG101_CHCC11877_01655)) or (unknown gene and (OG104_CHCC4421_01171 and OG101_CHCC11877_01655)) or (unknown gene and (OG104_CHCC4421_01171 and OG101_CHCC11877_01655)) | -
AHCYSNS: S-adenosylhomocysteine nucleosidase | H2O [C_c] + S-Adenosyl-L-homocysteine [C_c] -> Adenine [cytosol] + S-Ribosyl-L-homocysteine [cytosol] | several | 3.2.2.9 | OG6261_CHCC3053_05526 | -
GLUNpp: glutaminase | H2O + L-Glutamine -> L-Glutamate + Ammonium | periplasm | 1.4.1.13, 1.4.7.1, 3.5.1.2 | OG245_NP_266892.1 | -
CYSTL: Cystathionine b-lyase | H2O [C_c] + L-Cystathionine [cytosol] -> Pyruvate [cytosol] + L-Homocysteine [cytosol] + Ammonium [cytosol] | several | 4.4.1.8 | OG543_CHCC3370_01694 | -
ADA: Adenosine deaminase | H2O [C_c] + H+ [C_c] + Adenosine [cytosol] -> Inosine [cytosol] + Ammonium [cytosol] | several | 3.5.4.4 | OG1107_NP_266443.1 | -
CSND: Cytosine deaminase | H2O [C_c] + Cytosine [cytosol] + H+ [C_c] -> Uracil [C_c] + Ammonium [cytosol] | several | 3.5.4.1 | OG5289_CHCC3053_02288 | -
ASAD: aspartate-semialdehyde dehydrogenase | Phosphate [cytosol] + Nicotinamide adenine dinucleotide phosphate [cytosol] + L-Aspartate 4-semialdehyde [cytosol] <-> Nicotinamide adenine dinucleotide phosphate - reduced [cytosol] + 4-Phospho-L-aspartate [cytosol] + H+ [C_c] | several | 1.2.1.11 | OG221_CHCC5614_01600 | -
FCLT: Ferrochelatase | Fe2+ [cytosol] + Protoporphyrin [cytosol] -> Protoheme [cytosol] + 2 H+ [C_c] | several | 4.99.1.1 | OG606_CHCC5614_01942 | -
NI2uabcpp: nickel transport via ABC system (uptake, periplasm) | nickel [periplasm] + H2O [C_c] + ATP [C_c] -> Phosphate [cytosol] + nickel [cytosol] + ADP [C_c] + H+ [C_c] | several | 3.6.3.24 | OG1049_CHCC12088_00993 or unknown gene | -
NI2abcpp: Nickle (Ni+2) ABC transporter (periplasm) | nickel [cytosol] + H2O [C_c] + ATP [C_c] -> Phosphate [cytosol] + nickel [periplasm] + ADP [C_c] + H+ [C_c] | several | 3.6.3.24 | OG3814_CHCC2289_00819 | -
NI2t3pp: nickle (Ni+2) transport out via proton antiport (periplasm) | H+ [periplasm] + nickel [cytosol] -> H+ [C_c] + nickel [periplasm] | several | - | OG5508_CHCC4433_00007 or OG632_CHCC13371_00706 | -
PAPSR: phosphoadenylyl-sulfate reductase (thioredoxin) | 3'-Phosphoadenylyl sulfate [cytosol] + Reduced thioredoxin [cytosol] -> Sulfite [C_c] + 2 H+ [C_c] + Oxidized thioredoxin [cytosol] + Adenosine 3',5'-bisphosphate [C_c] | several | 1.8.4.8 | unknown genes and OG363_CHCC13371_02233) | -
TRDR: thioredoxin reductase (NADPH) | Nicotinamide adenine dinucleotide phosphate - reduced [cytosol] + H+ [C_c] + Oxidized thioredoxin [cytosol] -> Reduced thioredoxin [cytosol] + Nicotinamide adenine dinucleotide phosphate [cytosol] | several | 1.6.4.5, 1.8.1.9 | (OG259_CHCC11562_00360 and OG363_CHCC13371_02233) or (OG259_CHCC11562_00360 and unknown gene) | -
RNDR2: ribonucleoside-diphosphate reductase (GDP) | Reduced thioredoxin [cytosol] + GDP [cytosol] -> H2O [C_c] + Oxidized thioredoxin [cytosol] + dGDP [cytosol] | several | 1.17.4.1 | unknown genes or (OG363_CHCC13371_02233 and unknown gene) | -
RNDR3: ribonucleoside-diphosphate reductase (CDP) | CDP [cytosol] + Reduced thioredoxin [cytosol] -> H2O [C_c] + dCDP [cytosol] + Oxidized thioredoxin [cytosol] | several | 1.17.4.1 | unknown genes or (OG363_CHCC13371_02233 and unknown gene) | -
RNDR1: ribonucleoside-diphosphate reductase (ADP) | Reduced thioredoxin [cytosol] + ADP [C_c] -> H2O [C_c] + Oxidized thioredoxin [cytosol] + dADP [cytosol] | several | 1.17.4.1 | (unknown gene and OG363_CHCC13371_02233) or unknown genes | -
DSBDR: DsbD reductase | fused thiol:disulfide interchange protein (oxidized) + Reduced thioredoxin -> Oxidized thioredoxin + fused thiol:disulfide interchange protein (reduced) | cytosol | - | (unknown gene and OG363_CHCC13371_02233) or unknown gene | -
THIORDXi: hydrogen peroxide reductase (thioredoxin) | Reduced thioredoxin [cytosol] + Hydrogen peroxide [C_c] -> 2 H2O [C_c] + Oxidized thioredoxin [cytosol] | several | 1.11.1.15, 1.11.1.16 | (unknown gene and OG6887_CHCC3053_01341) or (OG363_CHCC13371_02233 and OG6887_CHCC3053_01341) | -
METSOXR1: L-methionine-S-oxide reductase | Reduced thioredoxin [cytosol] + L-Methionine Sulfoxide [cytosol] -> H2O [C_c] + L-Methionine [C_c] + Oxidized thioredoxin [cytosol] | several | 1.8.4.13, 1.8.4.14 | unknown genes and OG363_CHCC13371_02233) | -
METSOXR2: L-methionine-R-sulfoxide reductase | Reduced thioredoxin [cytosol] + L-methionine-R-sulfoxide [cytosol] -> H2O [C_c] + L-Methionine [C_c] + Oxidized thioredoxin [cytosol] | several | 1.8.4.14 | unknown gene or (OG363_CHCC13371_02233 and unknown gene) | -
RNDR4: ribonucleoside-diphosphate reductase (UDP) | UDP [C_c] + Reduced thioredoxin [cytosol] -> H2O [C_c] + Oxidized thioredoxin [cytosol] + dUDP [cytosol] | several | 1.17.4.1 | unknown genes or (OG363_CHCC13371_02233 and unknown gene) | -
NTP5: nucleoside-triphosphatase (CTP) | H2O [C_c] + CTP [cytosol] -> Phosphate [cytosol] + H+ [C_c] + CDP [cytosol] | several | 3.6.1.15, 3.6.1.5 | OG5714_CHCC3053_03307 | -
NDPK3: nucleoside-diphosphate kinase (ATP:CDP) | CDP [cytosol] + ATP [C_c] <-> ADP [C_c] + CTP [cytosol] | several | 2.7.4.6 | unknown gene or OG4362_CHCC3053_02519 | -
NTPP4: Nucleoside triphosphate pyrophosphorylase (ctp) | H2O [C_c] + CTP [cytosol] -> Diphosphate [C_c] + H+ [C_c] + CMP [cytosol] | several | 3.6.1.65, 3.6.1.8, 3.6.1.9 | unknown gene or OG7108_CHCC3053_03853 | -
RNDR3b: ribonucleoside-diphosphate reductase (CDP) (glutaredoxin) | glutaredoxin (reduced) [cytosol] + CDP [cytosol] -> H2O [C_c] + glutaredoxin (oxidized) [cytosol] + dCDP [cytosol] | several | - | (unknown gene and (OG101_CHCC11877_01655 and OG104_CHCC4421_01171)) or (unknown gene and (OG101_CHCC11877_01655 and OG104_CHCC4421_01171)) or ((OG101_CHCC11877_01655 and OG104_CHCC4421_01171) and unknown genes and (OG101_CHCC11877_01655 and OG104_CHCC4421_01171)) | -
MN2t3pp: manganese (Mn+2) transport out via proton antiport (periplasm) | H+ [periplasm] + Mn2+ [cytosol] -> H+ [C_c] + Mn2+ [periplasm] | several | - | OG5508_CHCC4433_00007 or OG632_CHCC13371_00706 | -
MNt2pp: manganese (Mn+2) transport in via proton symport (periplasm) | H+ [periplasm] + Mn2+ [periplasm] -> Mn2+ [cytosol] + H+ [C_c] | several | - | OG5186_CHCC3053_02575 | -
FE2t2pp: iron (II) transport in via proton symport (periplasm) | H+ [periplasm] + Fe2+ [periplasm] -> Fe2+ [cytosol] + H+ [C_c] | several | - | OG5186_CHCC3053_02575 | -
FE2t3pp: iron (Fe+2) transport out via proton antiport (periplasm) | H+ [periplasm] + Fe2+ [cytosol] -> Fe2+ [periplasm] + H+ [C_c] | several | - | OG5508_CHCC4433_00007 | -
FEROpp: ferroxidase | 4 H+ + 4 Fe2+ + O2 -> 2 H2O + 4 Fe3+ | periplasm | 1.16.3.1 | OG2257_CHCC4421_03448 | -
Kt3pp: potassium transport out via proton antiport (periplasm) | H+ [periplasm] + potassium [cytosol] -> H+ [C_c] + potassium [periplasm] | several | - | OG5373_CHCC3053_02292 or OG5312_CHCC3053_02607 or unknown gene | -
Kabcpp: Potassium ABC transporter (periplasm) | potassium [periplasm] + H2O [C_c] + ATP [C_c] -> Phosphate [cytosol] + potassium [cytosol] + ADP [C_c] + H+ [C_c] | several | 3.6.3.10, 3.6.3.12 | unknown gene and OG2918_CHCC12001_01962 | -
Kt2pp: potassium transport in via proton symport (periplasm) | H+ [periplasm] + potassium [periplasm] -> H+ [C_c] + potassium [cytosol] | several | - | unknown genes or OG27_CHCC4433_02275 | -